One subsystem of AGORA2 Bacillus mycoides AH621, a genome-scale metabolic model of Bacillus mycoides AH621, version 2.01: 4 reactions and 1 gene.

1. 1,7-dimethylxanthine:oxygen oxidoreductase
   Water + O2 + Paraxanthine → 1,7-Dimethyluric acid + Hydrogen peroxide  (cytosol)
   Genes: WP_002014307.1

2. 1-methylxanthine:oxygen oxidoreductase
   1-Methylxanthine + Water + O2 → 1-Methyluric acid + Hydrogen peroxide  (cytosol)
   Genes: WP_002014307.1

3. 3,7-dimethylxanthine:oxygen oxidoreductase
   3,7-Dimethylxanthine + Water + O2 → 3,7-Dimethyluric acid + Hydrogen peroxide  (cytosol)
   Genes: WP_002014307.1

4. 7-methylxanthine:oxygen oxidoreductase
   7-Methylxanthine + Water + O2 → 7-Methyluric acid + Hydrogen peroxide  (cytosol)
   Genes: WP_002014307.1

Subsystem: Caffeine metabolism